halo_metacycmodel_100 (Halo-GEM): glycolysis II (from fructose 6-phosphate)
Organism: an organism that the file does not name
7 reactions and 9 genes.

1. glyceraldehyde-3-phosphate dehydrogenase;NAD-dependent glyceraldehyde-3-phosphate dehydrogenase;NAD+-dependent glyceraldehyde-3-phosphate dehydrogenase;glyceraldehyde 3-phosphate dehydrogenase, EC 1.2.1.12
   D-glyceraldehyde 3-phosphate + NAD+ + phosphate <=> 3-phospho-D-glyceroyl-phosphate + NADH + H+  (system)
   Genes: TD01GL001290 or TD01GL001582

2. phosphoglycerate kinase;3-phosphoglycerate kinase, EC 2.7.2.3
   ATP + 3-phospho-D-glycerate <=> ADP + 3-phospho-D-glyceroyl-phosphate  (system)
   Genes: TD01GL000049

3. 2,3-bisphosphoglycerate-independent phosphoglycerate mutase;2,3-bisphosphoglycerate-dependent phosphoglycerate mutase;cofactor-independent phosphoglycerate mutase, EC 5.4.2.12
   2-phospho-D-glycerate <=> 3-phospho-D-glycerate  (system)
   Genes: TD01GL000030

4. enolase;phosphoglycerate enolase;phosphopyruvate hydratase, EC 4.2.1.11
   2-phospho-D-glycerate <=> phosphoenolpyruvate + H2O  (system)
   Genes: TD01GL000733

5. phosphoenolpyruvate synthetase;pyruvate, water dikinase, EC 2.7.9.2
   ATP + pyruvate + H2O <=> AMP + phosphoenolpyruvate + 2 H+ + phosphate  (system)
   Genes: TD01GL001683

6. pyruvate kinase, EC 2.7.1.40
   ADP + phosphoenolpyruvate + H+ => ATP + pyruvate  (system)
   Genes: TD01GL001411 or TD01GL003014

7. triose phosphate isomerase;D-glyceraldehyde-3-phosphate aldose-ketose-isomerase;triosephosphate isomerase;triose-phosphate isomerase, EC 5.3.1.1
   D-glyceraldehyde 3-phosphate <=> glycerone phosphate  (system)
   Genes: TD01GL000357

Genes: TD01GL001290, TD01GL001582, TD01GL000030, TD01GL000733, TD01GL000357, TD01GL000049, TD01GL001683, TD01GL001411, TD01GL003014